blankName (saracardoso/Metabolic_Models): Transport reactions (part 16 of 20)
Organism: Homo sapiens
4034 reactions and 586 genes.

3156. Intracellular Transport of 1-Vaccenoyl-Cholesterol, Cholesterol-Ester (18:1, Delta 11)
   1-Vaccenoyl-Cholesterol, Cholesterol-Ester (18:1, Delta 11) [cytosol] -> 1-Vaccenoyl-Cholesterol, Cholesterol-Ester (18:1, Delta 11) [lysosome] Closed in the default model.

3157. Transport of 1-Timnodnoyl-Cholesterol, Cholesterol-Ester (20:5, Delta 5, 8, 11, 14, 17)
   1-Timnodnoyl-Cholesterol, Cholesterol-Ester (20:5, Delta 5,8,11,14,17) [extracellular] -> 1-Timnodnoyl-Cholesterol, Cholesterol-Ester (20:5, Delta 5,8,11,14,17) [cytosol] Closed in the default model.

3158. Intracellular Transport of 1-Timnodnoyl-Cholesterol, Cholesterol-Ester (20:5, Delta 5, 8, 11, 14, 17)
   1-Timnodnoyl-Cholesterol, Cholesterol-Ester (20:5, Delta 5,8,11,14,17) [cytosol] -> 1-Timnodnoyl-Cholesterol, Cholesterol-Ester (20:5, Delta 5,8,11,14,17) [lysosome] Closed in the default model.

3159. Transport of Cholesteryl Arachidonate, Cholesterol-Ester (20:4, Delta 5, 8, 11, 14)
   Cholesteryl Arachidonate, Cholesterol-Ester (20:4, Delta 5,8,11,14) [extracellular] -> Cholesteryl Arachidonate, Cholesterol-Ester (20:4, Delta 5,8,11,14) [cytosol] Closed in the default model.

3160. Intracellular Transport of Cholesteryl Arachidonate, Cholesterol-Ester (20:4, Delta 5, 8, 11, 14)
   Cholesteryl Arachidonate, Cholesterol-Ester (20:4, Delta 5,8,11,14) [cytosol] -> Cholesteryl Arachidonate, Cholesterol-Ester (20:4, Delta 5,8,11,14) [lysosome] Closed in the default model.

3161. Transport of Cholesteryl Docosahexanoate, Cholesterol-Ester (22:6, Delta 4, 7, 10, 13, 16, 19)
   Cholesteryl Docosahexanoate, Cholesterol-Ester (22:6, Delta 4,7,10,13,16,19) [extracellular] -> Cholesteryl Docosahexanoate, Cholesterol-Ester (22:6, Delta 4,7,10,13,16,19) [cytosol] Closed in the default model.

3162. Intracellular Transport of Cholesteryl Docosahexanoate, Cholesterol-Ester (22:6, Delta 4, 7, 10, 13, 16, 19)
   Cholesteryl Docosahexanoate, Cholesterol-Ester (22:6, Delta 4,7,10,13,16,19) [cytosol] -> Cholesteryl Docosahexanoate, Cholesterol-Ester (22:6, Delta 4,7,10,13,16,19) [lysosome] Closed in the default model.

3163. Transport of 3-Hydroxy Butyryl Carnitine
   3-Hydroxy Butyryl Carnitine [extracellular] -> 3-Hydroxy Butyryl Carnitine [cytosol] Closed in the default model.

3164. Transport of 3-Hydroxydodecanoylcarnitine
   3-Hydroxydodecanoylcarnitine [extracellular] <-> 3-Hydroxydodecanoylcarnitine [cytosol]

3165. Transport of 3-Hydroxydecanoylcarnitine
   3-Hydroxydecanoylcarnitine [extracellular] <-> 3-Hydroxydecanoylcarnitine [cytosol]

3166. Transport of 3-Hydroxyhexadecenoylcarnitine
   3-Hydroxyhexadecenoylcarnitine [extracellular] <-> 3-Hydroxyhexadecenoylcarnitine [cytosol]

3167. Transport of 3-Hydroxyhexadecanoylcarnitine
   3-Hydroxyhexadecanoylcarnitine [extracellular] <-> 3-Hydroxyhexadecanoylcarnitine [cytosol]

3168. Transport of 3-Hydroxy-Isovaleryl Carnitine
   3-Hydroxy-Isovaleryl Carnitine [extracellular] <-> 3-Hydroxy-Isovaleryl Carnitine [cytosol]

3169. Transport of 3-Hydroxyoctadecadienoylcarnitine
   3-Hydroxyoctadecadienoylcarnitine [extracellular] <-> 3-Hydroxyoctadecadienoylcarnitine [cytosol]

3170. Transport of 3-Hydroxyoctadecanoyl Carnitine
   3-Hydroxyoctadecanoyl Carnitine [extracellular] <-> 3-Hydroxyoctadecanoyl Carnitine [cytosol]

3171. Transport of 3-Hydroxy-Octadecenoyl Carnitine
   3-Hydroxy-Octadecenoyl Carnitine [extracellular] -> 3-Hydroxy-Octadecenoyl Carnitine [cytosol] Closed in the default model.

3172. Transport of 3-Hydroxy-Tetradecanoyl Carnitine
   3-Hydroxy-Tetradecanoyl Carnitine [extracellular] <-> 3-Hydroxy-Tetradecanoyl Carnitine [cytosol]

3173. Transport of 3-Hydroxy Tetradecenoyl-7-Carnitine
   3-Hydroxy Tetradecenoyl-7-Carnitine [extracellular] <-> 3-Hydroxy Tetradecenoyl-7-Carnitine [cytosol]

3174. Transport of 3-Hydroxy Trans7, 10-Hexadecadienoyl Carnitine
   3-Hydroxy Trans7,10-Hexadecadienoyl Carnitine [extracellular] <-> 3-Hydroxy Trans7,10-Hexadecadienoyl Carnitine [cytosol]

3175. Transport of 3-Hydroxy Trans5, 8Tetradecadienoyl Carnitine
   3-Hydroxy Trans5,8Tetradecadienoyl Carnitine [extracellular] <-> 3-Hydroxy Trans5,8Tetradecadienoyl Carnitine [cytosol]

3176. Transport of Decenoyl Carnitine
   Decenoyl Carnitine [extracellular] -> Decenoyl Carnitine [cytosol] Closed in the default model.

3177. Transport of Decanoyl Carnitine
   Decanoyl Carnitine [extracellular] <-> Decanoyl Carnitine [cytosol]

3178. Transport of Sebacoyl Carnitine
   Sebacoyl Carnitine [extracellular] <-> Sebacoyl Carnitine [cytosol]

3179. Transport of Dodecanedioyl Carnitine
   Dodecanedioyl Carnitine [extracellular] <-> Dodecanedioyl Carnitine [cytosol]

3180. Transport of Hexadecanedioic Acid Mono-L-Carnitine Ester
   Hexadecanedioic Acid Mono-L-Carnitine Ester [extracellular] <-> Hexadecanedioic Acid Mono-L-Carnitine Ester [cytosol]

3181. Transport of Malonyl Carnitine
   Malonyl Carnitine [extracellular] -> Malonyl Carnitine [cytosol] Closed in the default model.

3182. Transport of Succinyl Carnitine
   Succinyl Carnitine [extracellular] -> Succinyl Carnitine [cytosol] Closed in the default model.

3183. Transport of Tiglyl Carnitine
   Tiglyl Carnitine [extracellular] <-> Tiglyl Carnitine [cytosol]

3184. Transport of Glutaryl Carnitine
   Glutaryl Carnitine [extracellular] <-> Glutaryl Carnitine [cytosol]

3185. Transport of Adipoyl Carnitine
   Adipoyl Carnitine [extracellular] <-> Adipoyl Carnitine [cytosol]

3186. Transport of Octenoyl Carnitine
   Octenoyl Carnitine [extracellular] -> Octenoyl Carnitine [cytosol] Closed in the default model.

3187. Transport of Octanoyl Carnitine
   L-octanoylcarnitine [extracellular] <-> L-octanoylcarnitine [cytosol]

3188. Transport of Suberyl Carnitine
   Suberyl Carnitine [extracellular] <-> Suberyl Carnitine [cytosol]

3189. Transport of Lauroyl Carnitine
   Lauroyl Carnitine [extracellular] -> Lauroyl Carnitine [cytosol] Closed in the default model.

3190. Transport of Dodecenoyl Carnitine
   Dodecenoyl Carnitine [extracellular] -> Dodecenoyl Carnitine [cytosol] Closed in the default model.

3191. Transport of Decadienoyl Carnitine
   Decadienoyl Carnitine [extracellular] -> Decadienoyl Carnitine [cytosol] Closed in the default model.

3192. Transport of Isovaleryl Carnitine
   Isovaleryl Carnitine [extracellular] <-> Isovaleryl Carnitine [cytosol]

3193. Transport of Tetradecadienoyl Carnitine
   Tetradecadienoyl Carnitine [extracellular] -> Tetradecadienoyl Carnitine [cytosol] Closed in the default model.

3194. Transport of Tetradecenoyl Carnitine
   Tetradecenoyl Carnitine [extracellular] -> Tetradecenoyl Carnitine [cytosol] Closed in the default model.

3195. Intracellular Transport for Benzoyl-Glycine
   hippurate [mitochondria] -> hippurate [cytosol] Closed in the default model.

3196. Transport of Hippurate (Benzoylglycine), Extracellular
   hippurate [cytosol] <-> hippurate [extracellular]

3197. Transport of Phenylacetylglycine, Mitochondrial
   phenylacetylglycine [mitochondria] -> phenylacetylglycine [cytosol] Closed in the default model.

3198. Transport of phenylacetylglycine
   phenylacetylglycine [cytosol] -> phenylacetylglycine [extracellular]
   Evidence: PMID 19072164 Closed in the default model.

3199. Transport of Hexanoate (N-C6:0), Mitochondrial
   Hexanoate (N-C6:0) [mitochondria] -> Hexanoate (N-C6:0) [cytosol] Closed in the default model.

3200. Transport of Hexanoate (N-C6:0), Extracellular
   Hexanoate (N-C6:0) [cytosol] -> Hexanoate (N-C6:0) [extracellular] Closed in the default model.

3201. Transport of Hexanoate (N-C6:0), Peroxisome
   Hexanoate (N-C6:0) [peroxisome] -> Hexanoate (N-C6:0) [cytosol] Closed in the default model.

3202. Intracellular Transport of Pacald
   phenylacetaldehyde [cytosol] -> phenylacetaldehyde [mitochondria] Closed in the default model.

3203. Transport of Homocystine
   L-Homocystine [cytosol] <-> L-Homocystine [extracellular]

3204. 3-Methoxytyramine Secretion via Secretory Vesicle (ATP Driven)
   3 3-methoxytyramine [cytosol] + 2 ATP [cytosol] + 2 H2O [cytosol] -> 2 ADP [cytosol] + 2 H+ [cytosol] + 2 Pi [cytosol] + 3 3-methoxytyramine [extracellular]
   Evidence: PMID 21749716 Closed in the default model.

3205. Homocysteine Transport, Extracellular
   homocysteine [extracellular] <-> homocysteine [cytosol]
   Evidence: PMID 21749716

3206. Proton Diffusion
   H+ [extracellular] -> H+ [cytosol]
   Evidence: PMID 21749716 Closed in the default model.

3207. Thiamine Monophosphate Transport (Passive - Red Blood Cell)
   thiamin-P [extracellular] -> thiamin-P [cytosol]
   Evidence: PMID 21749716 Closed in the default model.

3208. Core4 (Mucin O-Glycan) Export
   core 4 [Golgi apparatus] -> core 4 [extracellular]
   Evidence: PMID 25901891

3209. Core5 (Mucin O-Glycan) Export
   core 5 [Golgi apparatus] -> core 5 [extracellular]
   Evidence: PMID 25901891 Closed in the default model.

3210. Core7 (Mucin O-Glycan) Export
   core 7 [Golgi apparatus] -> core 7 [extracellular]
   Evidence: PMID 25901891 Closed in the default model.

3211. Core8 (Mucin O-Glycan) Export
   core 8 [Golgi apparatus] -> core 8 [extracellular]
   Evidence: PMID 25901891 Closed in the default model.

3212. Dst_Antigen (Mucin O-Glycan) Export
   disialyl-T antigen [Golgi apparatus] -> disialyl-T antigen [extracellular]
   Evidence: PMID 25901891

3213. De-Fuc Form of Pa6 (W/O Peptide Linkage) Transport, Lysosome to Extracellular
   de-Fuc form of PA6 (wo peptide linkage) [extracellular] -> de-Fuc form of PA6 (wo peptide linkage) [cytosol]
   Evidence: PMID 25901891 Closed in the default model.

3214. Stn_Antigen (Mucin O-Glycan) Export
   sialyl-Tn antigen [Golgi apparatus] -> sialyl-Tn antigen [extracellular]
   Evidence: PMID 25901891

3215. Transport of F1Alpha, Lysosomal, EC 6.2.1.2
   F1alpha [extracellular] <-> F1alpha [lysosome]

3216. Transport of F1Alpha, Golgi Apparatus
   F1alpha [extracellular] <-> F1alpha [Golgi apparatus]

3217. MAR08259
   F1alpha [Golgi apparatus] -> F1alpha [lysosome] Closed in the default model.

3218. Transport of gncore  1, Golgi Apparatus
   glcnac-alpha-1,4-core 1 [Golgi apparatus] -> glcnac-alpha-1,4-core 1 [cytosol] Closed in the default model.

3219. Extracellular Transport of gncore  1
   glcnac-alpha-1,4-core 1 [cytosol] -> glcnac-alpha-1,4-core 1 [extracellular] Closed in the default model.

3220. Transport of 3-(4-Hydroxyphenyl)Lactate, Mitochondrial
   4-hydroxyphenyllactate [cytosol] + H+ [cytosol] -> H+ [mitochondria] + 4-hydroxyphenyllactate [mitochondria] Closed in the default model.

3221. Transport of 3-Hydroxy-Isobutyrate, Mitochondrial
   3-hydroxyisobutyrate [mitochondria] -> 3-hydroxyisobutyrate [cytosol]

3222. Transport of 3-Hydroxy-2-Methylpropanoate, Diffusion, EC 3.1.1.4
   3-hydroxyisobutyrate [cytosol] <-> 3-hydroxyisobutyrate [extracellular]

3223. Transport of 3-Hydroxypropionate, Mitochondrial
   hydracrylate [cytosol] <-> hydracrylate [mitochondria]

3224. Transport of N-Acetyl-L-Glutamate, Mitochondrial, EC 6.2.1.2
   N-acetyl-L-glutamate [cytosol] -> N-acetyl-L-glutamate [mitochondria] Closed in the default model.

3225. Transport of L-Homoserine, Mitochondrial
   homoserine [mitochondria] -> homoserine [cytosol] Closed in the default model.

3226. Transport of Phosphatidyl Glycerol Phosphate, Mitochondrial, EC 6.2.1.2
   PGP-CL pool [mitochondria] <-> PGP-CL pool [cytosol]

3227. Transport of O-Methylhippurate, Extracellular
   O-methylhippurate [cytosol] <-> O-methylhippurate [extracellular]
   Evidence: PMID 4436409

3228. Transport of Prostaglandin E2, Mitochondrial
   prostaglandin E2 [mitochondria] -> prostaglandin E2 [cytosol] Closed in the default model.

3229. Transport of 5Alpha-Cholest-7-En-3Beta-Ol, Endoplasmatic Reticulum
   lathosterol [cytosol] <-> lathosterol [endoplasmic reticulum]

3230. Transport of Phosphatidylglycerol, Endoplasmatic Reticulum
   PG-CL pool [mitochondria] <-> PG-CL pool [cytosol]

3231. Phosphatidylglycerol Transport, EC 3.1.3.18
   PG-CL pool [extracellular] <-> PG-CL pool [cytosol]
   Evidence: PMID 2164460, 6290284

3232. Phosphatidylglycerol Transport by ABCa3
   ATP [cytosol] + H2O [cytosol] + PG-CL pool [cytosol] -> ADP [cytosol] + H+ [cytosol] + Pi [cytosol] + PG-CL pool [extracellular]
   Genes: ABCA3

3233. Transport of Phosphorylase-Limit Dextrin
   glycogenin G4G4 [cytosol] -> glycogenin G4G4 [extracellular] Closed in the default model.

3234. Transport of 3Alpha, 7Alpha-Dihydroxy-5Beta-Cholestanate, Active Transport
   3alpha,7alpha-dihydroxy-5beta-cholestanate [cytosol] + ATP [cytosol] + H2O [cytosol] -> ADP [cytosol] + H+ [cytosol] + Pi [cytosol] + 3alpha,7alpha-dihydroxy-5beta-cholestanate [extracellular]
   Genes: ABCB11 or ABCC3 or ABCC11
   Evidence: PMID 19498215

3235. Transport of 3Alpha, 7Alpha-Dihydroxy-5Beta-Cholestanate, Sodium Symport
   3alpha,7alpha-dihydroxy-5beta-cholestanate [cytosol] + Na+ [cytosol] <-> Na+ [extracellular] + 3alpha,7alpha-dihydroxy-5beta-cholestanate [extracellular]
   Genes: SLC10A1
   Evidence: PMID 19498215

3236. Transport of 3Alpha, 7Alpha, 12Alpha-Trihydroxy-5Beta-Cholestanoate, Active Transport
   3alpha,7alpha,12alpha-trihydroxy-5beta-cholestanate [cytosol] + ATP [cytosol] + H2O [cytosol] -> ADP [cytosol] + H+ [cytosol] + Pi [cytosol] + 3alpha,7alpha,12alpha-trihydroxy-5beta-cholestanate [extracellular]
   Genes: ABCB11 or ABCC3 or ABCC11
   Evidence: PMID 19498215

3237. Transport of 3Alpha, 7Alpha, 12Alpha-Trihydroxy-5Beta-Cholestanoate, Sodium Symport
   3alpha,7alpha,12alpha-trihydroxy-5beta-cholestanate [cytosol] + Na+ [cytosol] <-> Na+ [extracellular] + 3alpha,7alpha,12alpha-trihydroxy-5beta-cholestanate [extracellular]
   Genes: SLC10A1
   Evidence: PMID 19498215

3238. Transport of 5Beta-Cholestane-3Alpha, 7Alpha, 26-Triol, Active Transport
   5beta-cholestane-3alpha,7alpha,26-triol [cytosol] + ATP [cytosol] + H2O [cytosol] -> ADP [cytosol] + H+ [cytosol] + Pi [cytosol] + 5beta-cholestane-3alpha,7alpha,26-triol [extracellular]
   Genes: ABCB11 or ABCC3 or ABCC11
   Evidence: PMID 19498215

3239. Transport of 5Beta-Cholestane-3Alpha, 7Alpha, 26-Triol, Sodium Symport
   5beta-cholestane-3alpha,7alpha,26-triol [cytosol] + Na+ [cytosol] <-> Na+ [extracellular] + 5beta-cholestane-3alpha,7alpha,26-triol [extracellular]
   Genes: SLC10A1
   Evidence: PMID 19498215

3240. Transport of 7-Ketolithocholate, Active Transport
   ATP [cytosol] + H2O [cytosol] + 7-Ketolithocholate [cytosol] -> ADP [cytosol] + H+ [cytosol] + Pi [cytosol] + 7-Ketolithocholate [extracellular]
   Genes: ABCB11 or ABCC3 or ABCC11
   Evidence: PMID 19498215

3241. Transport of 7-Ketolithocholate, Sodium Symport
   Na+ [cytosol] + 7-Ketolithocholate [cytosol] <-> Na+ [extracellular] + 7-Ketolithocholate [extracellular]
   Genes: SLC10A1
   Evidence: PMID 19498215

3242. Transport of Glycylleucine by the Apical Pept1 Amino Acid Transporters
   H+ [extracellular] + Glycylleucine [extracellular] -> H+ [cytosol] + Glycylleucine [cytosol]
   Genes: SLC15A1
   Evidence: PMID 7858848, 14965252, 14977407, 10330047 Closed in the default model.

3243. Transport of Phenylpyruvate via Proton Symport
   H+ [extracellular] + phenylpyruvate [extracellular] <-> H+ [cytosol] + phenylpyruvate [cytosol]
   Genes: SLC16A7 or SLC16A3 or SLC16A1
   Evidence: PMID 4418160

3244. Transport of Phenylpyruvate via Proton Symport, Mitochondrial
   H+ [mitochondria] + phenylpyruvate [mitochondria] <-> H+ [cytosol] + phenylpyruvate [cytosol]
   Genes: MPC1 and MPC2
   Evidence: PMID 22883228, 25748677

3245. Transport 3-Methoxy-4-Hydroxymandelate, Extracellular
   vanillylmandelate [cytosol] -> vanillylmandelate [extracellular]
   Evidence: PMID 15317907

3246. Transport of Glyoxylate, Extracellular
   glyoxalate [cytosol] -> glyoxalate [extracellular]
   Evidence: PMID 17055076, 23966945

3247. 2-Methylbutyrylglycine Transport, Mitochondrial
   2-methylbutyrylglycine [mitochondria] -> 2-methylbutyrylglycine [cytosol] Closed in the default model.

3248. 3-Methyl-Crotonyl-Glycine Transport, Mitochondrial
   3-methylcrotonoylglycine [mitochondria] -> 3-methylcrotonoylglycine [cytosol] Closed in the default model.

3249. Isovalerylglycine Transport, Mitochondrial
   isovalerylglycine [mitochondria] -> isovalerylglycine [cytosol]

3250. Transport of N-Acetyl-Tyrosine into Cytosol
   N-Acetyl-Tyrosine [mitochondria] -> N-Acetyl-Tyrosine [cytosol]
   Evidence: PMID 7705801, 2507878, 11005799 Closed in the default model.

3251. Secretion of N-Acetyl-Tyrosine
   N-Acetyl-Tyrosine [cytosol] -> N-Acetyl-Tyrosine [extracellular]
   Evidence: PMID 7705801, 2507878, 11005799 Closed in the default model.

3252. Transport of Succinylacetone
   Succinylacetone [cytosol] -> Succinylacetone [extracellular]

3253. Transport of Acetyl-Vanilalanine
   N-Acetylvanilalanine [mitochondria] -> N-Acetylvanilalanine [cytosol] Closed in the default model.

3254. Secretion of Acetyl-Vanilalanine
   N-Acetylvanilalanine [cytosol] -> N-Acetylvanilalanine [extracellular] Closed in the default model.

3255. Secretion of Vanil-Lactate
   Vanil-Lactate [cytosol] -> Vanil-Lactate [extracellular] Closed in the default model.

3256. Transport of 2-Hydroxy-3-Methyl-Valerate
   2-Hydroxy-3-Methyl-Valerate [cytosol] -> 2-Hydroxy-3-Methyl-Valerate [extracellular] Closed in the default model.

3257. Transport of 2-Hydroxy-Isovalerate
   2-Hydroxy-Isovalerate [cytosol] <-> 2-Hydroxy-Isovalerate [extracellular]

3258. Transport of 2-Methyl-3-Hydroxy-Butyrate, Mitochondrial
   2-Methyl-3-Hydroxy-Butyrate [mitochondria] -> 2-Methyl-3-Hydroxy-Butyrate [cytosol] Closed in the default model.

3259. Transport of 2-Methyl-3-Hydroxy-Butyrate, Extracellular
   2-Methyl-3-Hydroxy-Butyrate [cytosol] -> 2-Methyl-3-Hydroxy-Butyrate [extracellular] Closed in the default model.

3260. Transport of 2-Methyl-3-Oxo-Valerate, Mitochondrial
   2-Methyl-3-Oxo-Valerate [mitochondria] -> 2-Methyl-3-Oxo-Valerate [cytosol]

3261. Transport of 2-Methyl-3-Hydroxy-Valerate
   2-Methyl-3-Hydroxy-Valerate [cytosol] -> 2-Methyl-3-Hydroxy-Valerate [extracellular]

3262. Transport of 3-Hydroxy-3-Methyl-Glutarate
   3-Hydroxy-3-Methyl-Glutarate [cytosol] -> 3-Hydroxy-3-Methyl-Glutarate [extracellular]

3263. Transport of 3-Methyl-Glutaconate, Mitochondrial
   3-Methyl-Glutaconate [mitochondria] -> 3-Methyl-Glutaconate [cytosol] Closed in the default model.

3264. Transport of 3-Methyl-Glutaconate, Extracellular
   3-Methyl-Glutaconate [cytosol] -> 3-Methyl-Glutaconate [extracellular] Closed in the default model.

3265. Transport of 3-Methyl-Glutarate
   3-Methyl-Glutarate [cytosol] -> 3-Methyl-Glutarate [extracellular] Closed in the default model.

3266. Transport of Propionyl-Glycine, Mitochondrial
   Propionyl-Glycine [mitochondria] -> Propionyl-Glycine [cytosol] Closed in the default model.

3267. Transport of Propionyl-Glycine, Extracellular
   Propionyl-Glycine [cytosol] -> Propionyl-Glycine [extracellular] Closed in the default model.

3268. Transport of Mevalonate-Lactone
   Mevalonate-Lactone [cytosol] -> Mevalonate-Lactone [extracellular]
   Evidence: PMID 11522061 Closed in the default model.

3269. Transport of Tiglylglycine, Mitochondrial
   Tiglyl Glycine [mitochondria] -> Tiglyl Glycine [cytosol] Closed in the default model.

3270. Transport of Tiglylglycine, Extracellular
   Tiglyl Glycine [cytosol] -> Tiglyl Glycine [extracellular] Closed in the default model.

3271. Transport of 3-Hydroxy-Glutarate, Mitochondrial
   3-Hydroxy-Glutarate [mitochondria] -> 3-Hydroxy-Glutarate [cytosol]
   Evidence: PMID 16573641, 18348873, 16111821

3272. Transport of 3-Hydroxy-Glutarate, Extracellular
   3-Hydroxy-Glutarate [cytosol] -> 3-Hydroxy-Glutarate [extracellular]
   Evidence: PMID 16573641, 18348873, 16111821 Closed in the default model.

3273. Transport of Glutaconate, Mitochondrial
   Glutaconate [mitochondria] -> Glutaconate [cytosol]
   Evidence: PMID 15922108 Closed in the default model.

3274. Transport of Glutaconate, Extracellular
   Glutaconate [cytosol] -> Glutaconate [extracellular]
   Evidence: PMID 15922108 Closed in the default model.

3275. Transport of 3-Hydroxy-Isovalerate, Mitochondrial
   3-Hydroxyisovaleric Acid [mitochondria] -> 3-Hydroxyisovaleric Acid [cytosol]
   Evidence: PMID 4684367, 7116632 Closed in the default model.

3276. Transport of 3-Hydroxy-Isovalerate, Extracellular
   3-Hydroxyisovaleric Acid [cytosol] -> 3-Hydroxyisovaleric Acid [extracellular]
   Evidence: PMID 4684367, 7116632 Closed in the default model.

3277. Transport of 3-Hydroxy-Adipate, Peroxisomal
   3-Hydroxy-Adipate [peroxisome] -> 3-Hydroxy-Adipate [cytosol]
   Evidence: PMID 2739576 Closed in the default model.

3278. Transport of 3-Hydroxy-Adipate, Extracellular
   3-Hydroxy-Adipate [cytosol] -> 3-Hydroxy-Adipate [extracellular]
   Evidence: PMID 2739576 Closed in the default model.

3279. Transportof 3-Hydroxy-Sebacic Acid, Peroxisomal
   3-Hydroxy-Sebacic Acid [peroxisome] -> 3-Hydroxy-Sebacic Acid [cytosol]
   Evidence: PMID 8295400, 14708889, 1444166 Closed in the default model.

3280. Transport of 3-Hydroxy-Sebacic Acid, Extracellular, EC 2.3.1.1
   3-Hydroxy-Sebacic Acid [cytosol] -> 3-Hydroxy-Sebacic Acid [extracellular]
   Evidence: PMID 8295400, 14708889, 1444166 Closed in the default model.

3281. Transport of 3-Hydoxy-Suberic Acid, Peroxisomal
   3-Hydoxy-Suberic Acid [peroxisome] -> 3-Hydoxy-Suberic Acid [cytosol]
   Evidence: PMID 2001377 Closed in the default model.

3282. Transport of 3-Hydoxy-Suberic Acid, Extracellular
   3-Hydoxy-Suberic Acid [cytosol] -> 3-Hydoxy-Suberic Acid [extracellular]
   Evidence: PMID 2001377 Closed in the default model.

3283. Transport of 5-Hydroxy-Hexanoate, Extracellular, EC 2.6.1.2
   5-Hydroxyhexanoic Acid [cytosol] -> 5-Hydroxyhexanoic Acid [extracellular]
   Evidence: PMID 8371066 Closed in the default model.

3284. Transport of 7-Hydroxy-Octanoate, Extracellular
   7-Hydroxy-Octanoate [cytosol] -> 7-Hydroxy-Octanoate [extracellular]
   Evidence: PMID 8799296, 2094705 Closed in the default model.

3285. Transport of Ethylmalonic Acid
   Ethylmalonic Acid [cytosol] -> Ethylmalonic Acid [extracellular]
   Evidence: PMID 500826, 8283379, 22133302, 8725270 Closed in the default model.

3286. Transport of Hexanoyl-Glycine
   Hexanoyl-Glycine [cytosol] -> Hexanoyl-Glycine [extracellular]
   Evidence: PMID 500826, 8283379, 22133302, 8725270 Closed in the default model.

3287. Transport of Methyl-Succinate
   Methyl-Succinate [cytosol] -> Methyl-Succinate [extracellular]
   Evidence: PMID 8799296, 2094705 Closed in the default model.

3288. Transport of Suberyl-Glycine
   Suberyl-Glycine [cytosol] -> Suberyl-Glycine [extracellular]
   Evidence: PMID 2775902, 947635 Closed in the default model.

3289. Transport of 4-Hydroxy-Butyrate, Mitochondrial
   4-Hydroxy-Butyrate [mitochondria] -> 4-Hydroxy-Butyrate [cytosol]
   Evidence: PMID 9553943, 3126356

3290. Transport of 4-Hydroxy-Butyrate, Extracellular
   4-Hydroxy-Butyrate [cytosol] -> 4-Hydroxy-Butyrate [extracellular]
   Evidence: PMID 9553943, 3126356

3291. 1-Alkyl 2-Acylglycerol 3-Phosphocholine Transport, EC 3.6.3.44, 3.6.3.1
   1-alkyl-2-lysoglycerol-3-phosphocholine [cytosol] + ATP [cytosol] + H2O [cytosol] -> 1-alkyl-2-lysoglycerol-3-phosphocholine [extracellular] + ADP [cytosol] + H+ [cytosol] + Pi [cytosol]
   Genes: ABCB4 or ATP8B1 or ATP8B2 or ABCA1 or ATP10A
   Evidence: PMID 9070263, 11355874, 25947375 Closed in the default model.

3292. Transport of 1-Alkyl 2-Acteylglycerol 3-Phosphocholine, EC 3.6.3.44, 3.6.3.1
   2-acetyl-1-alkyl-sn-glycero-3-phosphocholine [cytosol] + ATP [cytosol] + H2O [cytosol] -> 2-acetyl-1-alkyl-sn-glycero-3-phosphocholine [extracellular] + ADP [cytosol] + H+ [cytosol] + Pi [cytosol]
   Genes: ABCB4 or ATP8B1 or ATP8B2 or ABCA1 or ATP10A
   Evidence: PMID 9070263, 11355874, 25947375 Closed in the default model.

3293. Transport of Sphingomyeline
   SM pool [cytosol] -> SM pool [extracellular] Closed in the default model.

3294. Extracellular Transport of Digalactosylceramidesulfate, Active Transport, EC 3.6.3.44
   ATP [cytosol] + digalactosylceramidesulfate [cytosol] + H2O [cytosol] -> ADP [cytosol] + digalactosylceramidesulfate [extracellular] + H+ [cytosol] + Pi [cytosol]
   Genes: ABCB1 or ABCC1

3295. Extracellular Transport of Sphingomyeline, Active Transport, EC 3.6.3.44
   ATP [cytosol] + H2O [cytosol] + SM pool [cytosol] -> ADP [cytosol] + H+ [cytosol] + Pi [cytosol] + SM pool [extracellular]
   Genes: ABCB1 or ABCC1

3296. Transport of 2-Hydroxy-Glutarate, Extracellular
   2-Hydroxy-Glutarate [cytosol] -> 2-Hydroxy-Glutarate [extracellular]
   Evidence: PMID 16573641 Closed in the default model.

3297. Transport of Glutarate, Extracellular
   Glutarate [cytosol] -> Glutarate [extracellular] Closed in the default model.

3298. Transport of 7Z, 10Z-Hexadecadienoic Acid into Cytosol
   7Z,10Z-Hexadecadienoic Acid [mitochondria] + H+ [inner mitochondria] -> H+ [mitochondria] + 7Z,10Z-Hexadecadienoic Acid [cytosol]
   Genes: UCP1
   Evidence: PMID 20388489, 18628202, 11446442, 10428973 Closed in the default model.

3299. Transport of 7Z, 10Z-Hexadecadienoic Acid into Extracellular Space
   ATP [cytosol] + H2O [cytosol] + 7Z,10Z-Hexadecadienoic Acid [cytosol] -> ADP [cytosol] + H+ [cytosol] + Pi [cytosol] + 7Z,10Z-Hexadecadienoic Acid [extracellular]
   Evidence: PMID 24653705, 9831619, 5555776, 23104810 Closed in the default model.

3300. Transport of 7, 10, 13-Hexadecatrienoic Acid into Cytosol
   (Z,Z,Z)-7,10,13-Hexadecatrienoic Acid [mitochondria] + H+ [inner mitochondria] -> H+ [mitochondria] + (Z,Z,Z)-7,10,13-Hexadecatrienoic Acid [cytosol]
   Genes: UCP1
   Evidence: PMID 20388489, 18628202, 11446442, 10428973 Closed in the default model.

3301. Transport of 7, 10, 13-Hexadecatrienoic Acid into Extracellular Space
   ATP [cytosol] + H2O [cytosol] + (Z,Z,Z)-7,10,13-Hexadecatrienoic Acid [cytosol] -> ADP [cytosol] + H+ [cytosol] + Pi [cytosol] + (Z,Z,Z)-7,10,13-Hexadecatrienoic Acid [extracellular]
   Evidence: PMID 24653705, 9831619, 5555776, 23104810 Closed in the default model.

3302. Transport of Trans-Delta-2-Heptadecanoic Acid, Mitochondrial
   Trans-Delta-2-Heptadecanoic Acid [mitochondria] + H+ [inner mitochondria] -> H+ [mitochondria] + Trans-Delta-2-Heptadecanoic Acid [cytosol]
   Genes: UCP1
   Evidence: PMID 20388489, 18628202, 11446442, 10428973 Closed in the default model.

3303. Transport of Trans-Delta-2-Heptadecanoic Acid, Extracellular
   ATP [cytosol] + H2O [cytosol] + Trans-Delta-2-Heptadecanoic Acid [cytosol] -> ADP [cytosol] + H+ [cytosol] + Pi [cytosol] + Trans-Delta-2-Heptadecanoic Acid [extracellular]
   Evidence: PMID 24653705, 9831619, 5555776, 23104810 Closed in the default model.

3304. Transport of Trans, Cis, Cis-2, 11, 14-Eicosatrienoic Acid
   ATP [cytosol] + H2O [cytosol] + Trans,Cis,Cis-2,11,14-Eicosatrienoic Acid [cytosol] -> ADP [cytosol] + H+ [cytosol] + Pi [cytosol] + Trans,Cis,Cis-2,11,14-Eicosatrienoic Acid [extracellular] Closed in the default model.

3305. Transport of 5, 8, 11, 14, 17-Eicosapentenoic Acid, Mitochondrial
   5,8,11,14,17-Eicosapentenoic Acid [mitochondria] + H+ [inner mitochondria] -> H+ [mitochondria] + 5,8,11,14,17-Eicosapentenoic Acid [cytosol]
   Genes: UCP1
   Evidence: PMID 20388489, 18628202, 11446442, 10428973 Closed in the default model.

3306. Transport of 5, 8, 11, 14, 17-Eicosapentenoic Acid, Extracellular Space
   ATP [cytosol] + H2O [cytosol] + 5,8,11,14,17-Eicosapentenoic Acid [cytosol] -> ADP [cytosol] + H+ [cytosol] + Pi [cytosol] + 5,8,11,14,17-Eicosapentenoic Acid [extracellular]
   Evidence: PMID 24653705, 9831619, 5555776, 23104810 Closed in the default model.

3307. Transport of Androst-4-Ene-3, 17-Dione, Extracellular
   4-androstene-3,17-dione [cytosol] + ATP [cytosol] + H2O [cytosol] -> ADP [cytosol] + H+ [cytosol] + Pi [cytosol] + 4-androstene-3,17-dione [extracellular]
   Genes: ABCB1
   Evidence: PMID 15290871

3308. Transport of 5Alpha-Androstane-3Alpha, 17Beta-Diol, Extracellular
   5alpha-androstane-3alpha,17beta-diol [cytosol] + ATP [cytosol] + H2O [cytosol] -> ADP [cytosol] + H+ [cytosol] + Pi [cytosol] + 5alpha-androstane-3alpha,17beta-diol [extracellular]
   Genes: ABCB1
   Evidence: PMID 15290871

3309. Transport of 2-Hydroxyestradiol-17Beta, Extracellular
   2-hydroxyestradiol-17beta [cytosol] + ATP [cytosol] + H2O [cytosol] -> ADP [cytosol] + H+ [cytosol] + Pi [cytosol] + 2-hydroxyestradiol-17beta [extracellular]
   Genes: ABCB1
   Evidence: PMID 15290871

3310. Transport of 2-Methoxyestrone, Extracellular
   2-methoxyestrone [cytosol] + ATP [cytosol] + H2O [cytosol] -> ADP [cytosol] + H+ [cytosol] + Pi [cytosol] + 2-methoxyestrone [extracellular]
   Genes: ABCB1
   Evidence: PMID 15290871

3311. Transport of 2-Methoxyestradiol-17Beta, Extracellular
   2-methoxyestradiol-17beta [cytosol] + ATP [cytosol] + H2O [cytosol] -> ADP [cytosol] + H+ [cytosol] + Pi [cytosol] + 2-methoxyestradiol-17beta [extracellular]
   Genes: ABCB1
   Evidence: PMID 15290871

3312. Transport of 21-Hydroxyallopregnanolone, Extracellular
   21-hydroxyallopregnanolone [cytosol] + ATP [cytosol] + H2O [cytosol] -> ADP [cytosol] + H+ [cytosol] + Pi [cytosol] + 21-hydroxyallopregnanolone [extracellular]
   Genes: ABCB1
   Evidence: PMID 15290871

3313. Transport of 11-Deoxycortisol, Extracellular
   11-deoxycortisol [cytosol] + ATP [cytosol] + H2O [cytosol] -> ADP [cytosol] + H+ [cytosol] + Pi [cytosol] + 11-deoxycortisol [extracellular]
   Genes: ABCB1
   Evidence: PMID 15290871

3314. Transport of 11-Deoxycorticosterone, Extracellular
   11-deoxycorticosterone [cytosol] + ATP [cytosol] + H2O [cytosol] -> ADP [cytosol] + H+ [cytosol] + Pi [cytosol] + 11-deoxycorticosterone [extracellular]
   Genes: ABCB1
   Evidence: PMID 15290871

3315. Transport of Pregnenolone, Extracellular
   ATP [cytosol] + H2O [cytosol] + pregnenolone [cytosol] -> ADP [cytosol] + H+ [cytosol] + Pi [cytosol] + pregnenolone [extracellular]
   Genes: ABCB1
   Evidence: PMID 15290871

3316. Transport of Allopregnanolone, Extracellular
   allopregnanolone [cytosol] + ATP [cytosol] + H2O [cytosol] -> ADP [cytosol] + H+ [cytosol] + Pi [cytosol] + allopregnanolone [extracellular]
   Genes: ABCB1
   Evidence: PMID 15290871

3317. Transport of 17Alpha-Hydroxyprogesterone, Extracellular
   17alpha-hydroxyprogesterone [cytosol] + ATP [cytosol] + H2O [cytosol] -> ADP [cytosol] + H+ [cytosol] + Pi [cytosol] + 17alpha-hydroxyprogesterone [extracellular]
   Genes: ABCB1
   Evidence: PMID 15290871

3318. Transport of 17Alpha-Hydroxypregnenolone, Extracellular
   17alpha-hydroxypregnenolone [cytosol] + ATP [cytosol] + H2O [cytosol] -> ADP [cytosol] + H+ [cytosol] + Pi [cytosol] + 17alpha-hydroxypregnenolone [extracellular]
   Genes: ABCB1
   Evidence: PMID 15290871

3319. Transport of 5Alpha-Pregnane-3, 20-Dione, Extracellular
   5alpha-pregnane-3,20-dione [cytosol] + ATP [cytosol] + H2O [cytosol] -> ADP [cytosol] + H+ [cytosol] + Pi [cytosol] + 5alpha-pregnane-3,20-dione [extracellular]
   Genes: ABCB1
   Evidence: PMID 15290871

3320. Transport of Pregnenolone Sulfate, Extracellular
   ATP [cytosol] + H2O [cytosol] + pregnenolone sulfate [cytosol] -> ADP [cytosol] + H+ [cytosol] + Pi [cytosol] + pregnenolone sulfate [extracellular]
   Genes: ABCB1
   Evidence: PMID 15290871

3321. Transport of 17Alpha-Hydroxypregnenolone Sulfate, Extracellular
   17alpha-hydroxypregnenolone sulfate [cytosol] + ATP [cytosol] + H2O [cytosol] -> ADP [cytosol] + H+ [cytosol] + Pi [cytosol] + 17alpha-hydroxypregnenolone sulfate [extracellular]
   Genes: ABCB1
   Evidence: PMID 15290871

3322. Transport (ATP-Dependent) into Extracellular Space, EC 3.6.3.44
   4-hydroxy-2-nonenal [cytosol] + ATP [cytosol] + H2O [cytosol] -> ADP [cytosol] + H+ [cytosol] + Pi [cytosol] + 4-hydroxy-2-nonenal [extracellular]
   Genes: ABCC1
   Evidence: PMID 17121932

3323. Transport by Glut-5 Transporter into Extracellular Space
   D-glucarate [extracellular] -> D-glucarate [cytosol]
   Genes: SLC2A5
   Evidence: PMID 23084044 Closed in the default model.

3324. 2-Hydroxyphenylacetate Proton Symport, Cytosol, EC 3.6.3.44
   2-hydroxyphenylacetate [cytosol] + H+ [cytosol] <-> H+ [extracellular] + 2-hydroxyphenylacetate [extracellular]
   Genes: SLC16A1
   Evidence: PMID 15686408

3325. N (8)-Acetylspermidinium Transport, Cytosol
   N8-acetylspermidine [cytosol] <-> N8-acetylspermidine [extracellular]
   Genes: SLC22A1
   Evidence: PMID 23851697

3326. Facilitated Diffusion Through Uniport Oct1 into Extracellular Space, EC 3.6.3.44
   N-methylhistamine [cytosol] -> N-methylhistamine [extracellular]
   Genes: SLC22A3
   Evidence: PMID 12883891, 16648665 Closed in the default model.

3327. Facilitated Diffusion Through Uniport Oct2 into Extracellular Space
   N-methylsalsolinol [cytosol] -> N-methylsalsolinol [extracellular]
   Genes: SLC22A2
   Evidence: PMID 17460754 Closed in the default model.

3328. Transport by Pmat Transporter into Extracellular Space, EC 3.6.3.44
   H+ [cytosol] + N-methylsalsolinol [cytosol] <-> H+ [extracellular] + N-methylsalsolinol [extracellular]
   Genes: SLC29A4
   Evidence: PMID 26376205

3329. Facilitated Diffusion Through Uniport Oct2 into Extracellular Space, EC 3.6.3.44
   salsolinol [cytosol] <-> salsolinol [extracellular]
   Genes: SLC22A2
   Evidence: PMID 17460754

3330. Transport by Monocarboxylate Transporter-2 into Extracellular Space
   H+ [extracellular] + 2-oxobutyrate [extracellular] <-> 2-oxobutyrate [cytosol] + H+ [cytosol]
   Genes: SLC16A7
   Evidence: PMID 9786900, 17502341

3331. MAR05348
   2-oxobutyrate [cytosol] + H+ [cytosol] -> 2-oxobutyrate [mitochondria] + H+ [mitochondria]
   Genes: SLC16A8 or SLC16A6 or SLC16A7 or SLC16A3 or SLC16A1 or SLC16A4 or SLC16A5
   Evidence: PMID 12107270, 12739169, 12829793, 17245649, 18375207, 8476015, 8557697, 9786900

3332. MAR05349
   2-oxobutyrate [mitochondria] + H+ [inner mitochondria] -> 2-oxobutyrate [cytosol] + H+ [mitochondria]
   Genes: SLC16A8 or SLC16A6 or SLC16A7 or SLC16A3 or SLC16A1 or SLC16A4 or SLC16A5
   Evidence: PMID 17603022, 6240978, 7876265 Closed in the default model.

3333. Transport by ABCg2 into Extracellular Space, EC 3.6.3.44
   ATP [cytosol] + H2O [cytosol] + protoporphyrin [cytosol] -> ADP [cytosol] + H+ [cytosol] + Pi [cytosol] + protoporphyrin [extracellular]
   Genes: ABCG2
   Evidence: PMID 20705604

3334. Tyraminium Proton Symport, Cytosol, EC 3.6.3.44
   H+ [cytosol] + tyramine [cytosol] -> H+ [extracellular] + tyramine [extracellular]
   Genes: SLC29A4
   Evidence: PMID 16099839 Closed in the default model.

3335. Tyraminium Transport, Cytosol, EC 3.6.3.44
   tyramine [cytosol] <-> tyramine [extracellular]
   Genes: SLC22A2 or SLC22A3 or SLC22A1
   Evidence: PMID 16722235

3336. Tryptaminium Transport, Cytosol
   H+ [cytosol] + tryptamine [cytosol] -> H+ [extracellular] + tryptamine [extracellular]
   Genes: SLC29A4
   Evidence: PMID 16099839, 22396231 Closed in the default model.

3337. Transport in via Sodium Symport into Extracellular Space
   Na+ [extracellular] + selenomethionine [extracellular] -> Na+ [cytosol] + selenomethionine [cytosol]
   Genes: (CLTRN and SLC6A19) or (ACE2 and SLC6A19) or SLC38A1 or SLC38A2 or SLC22A5 or SLC6A14
   Evidence: PMID 2723818 Closed in the default model.

3338. Assumed Passive Diffusion into Extracellular Space
   selenomethionine [extracellular] <-> selenomethionine [cytosol]

3339. Transport (ATP-Dependent) into Extracellular Space
   5(S)-HEPE [cytosol] + ATP [cytosol] + H2O [cytosol] -> ADP [cytosol] + H+ [cytosol] + Pi [cytosol] + 5(S)-HEPE [extracellular]
   Genes: ABCC1 or ABCC4
   Evidence: PMID 18353444, 23945567

3340. Transport (ATP-Dependent) into Extracellular Space, EC 3.6.3.44
   5,15-DiHETE [cytosol] + ATP [cytosol] + H2O [cytosol] -> ADP [cytosol] + H+ [cytosol] + Pi [cytosol] + 5,15-DiHETE [extracellular]
   Genes: ABCC1 or ABCC4
   Evidence: PMID 18353444, 23945567

3341. Transport (ATP-Dependent) into Extracellular Space
   15-deoxy-prostaglandin J2 [cytosol] + ATP [cytosol] + H2O [cytosol] -> ADP [cytosol] + H+ [cytosol] + Pi [cytosol] + 15-deoxy-prostaglandin J2 [extracellular]
   Genes: ABCC1 or ABCC4
   Evidence: PMID 12835412, 18353444 Closed in the default model.

3342. Transport (ATP-Dependent) into Extracellular Space, EC 3.6.3.44
   11-dehydro-thromboxane B2 [cytosol] + ATP [cytosol] + H2O [cytosol] -> ADP [cytosol] + H+ [cytosol] + Pi [cytosol] + 11-dehydro-thromboxane B2 [extracellular]
   Genes: ABCC1 or ABCC4
   Evidence: PMID 12835412, 18353444

3343. Transport by Ent1/Ent2 into Extracellular Space
   quinonoid dihydrobiopterin [extracellular] <-> quinonoid dihydrobiopterin [cytosol]
   Genes: SLC29A1 or SLC29A2
   Evidence: PMID 20956085

3344. Export Mediated by ATP Binding Cassette (ABC) Transporters, EC 3.6.3.44
   ATP [cytosol] + H2O [cytosol] + sphingosine-1-phosphate [cytosol] -> ADP [cytosol] + H+ [cytosol] + Pi [cytosol] + sphingosine-1-phosphate [extracellular]
   Genes: ABCC1 or ABCA1

3345. Facilitated Diffusion Through Uniport Octs Transporters into Extracellular Space
   1,3-diaminopropane [cytosol] <-> 1,3-diaminopropane [extracellular]
   Genes: SLC22A2 or SLC22A3 or SLC22A1
   Evidence: PMID 23458604, 21128598

3346. (3, 4-Dihydroxyphenyl)Acetate (Dopac) Transport, Cytosol
   3,4-dihydroxyphenylacetate [cytosol] <-> 3,4-dihydroxyphenylacetate [extracellular]
   Genes: SLC22A8 or SLC22A6
   Evidence: PMID 14737013

3347. 3, 4-Dihydroxymandelate Transport, Cytosol
   3,4-dihydroxymandelate [cytosol] <-> 3,4-dihydroxymandelate [extracellular]
   Genes: SLC22A8 or SLC22A6
   Evidence: PMID 14737013

3348. 5-Methoxytryptophol Transport, Cytosol
   5-methoxytryptophol [cytosol] <-> 5-methoxytryptophol [extracellular]
   Genes: SLC22A8 or SLC22A6
   Evidence: PMID 14737013

3349. Transport of Isobutyrylglycine into Cytosol
   isobutyrylglycine [mitochondria] -> isobutyrylglycine [cytosol]
   Evidence: PMID 20836999 Closed in the default model.